One subsystem of Lactobacillus fermentum 28-3-CHN (Tjmoutinho/Lactobacillus), a genome-scale metabolic model of Limosilactobacillus fermentum: 4 reactions and 5 genes.
The model file names no subsystems; reactions are grouped by the subsystem or pathway that their identifiers have in BiGG, VMH, KEGG or MetaCyc, so a group may be only a fragment of its pathway.

reaction | equation | compartment | EC | gene rule | PMID
dTDPglucose 4,6-hydro-lyase | dTDPglucose → H2O + dTDP-4-oxo-6-deoxy-D-glucose | cytosol | 4.2.1.46 | 575599_._3_._peg_._659 | -
1D-myo-Inositol 3-phosphate phosphohydrolase | H2O + Inositol 3-phosphate → Phosphate + L-Inositol | cytosol | 3.1.3.25 | 575599_._3_._peg_._1636 | -
ATP:streptomycin 6-phosphotransferase | ATP + Streptomycin ⇌ ADP + Streptomycin 6-phosphate | cytosol | 2.7.1.72 | 575599_._3_._peg_._1475 or 575599_._3_._peg_._776 | -
ATP:D-glucose 6-phosphotransferase | ATP + D-Glucose ⇌ ADP + H+ + D-glucose-6-phosphate | cytosol | 2.7.1.1, 2.7.1.2 | 575599_._3_._peg_._1543 | -

Genes: 575599_._3_._peg_._659, 575599_._3_._peg_._1636, 575599_._3_._peg_._1475, 575599_._3_._peg_._776, 575599_._3_._peg_._1543

Subsystem: Streptomycin biosynthesis